One subsystem of Model Exported from COBRA Toolbox (hongzhonglu/yeast_GEM_multi_omics_analysis), a genome-scale metabolic model of Saccharomyces cerevisiae S288C: 10 reactions and 9 genes.

1. indole-3-pyruvate decarboxylase
   H+ + indole-3-pyruvate => CO2 + indol-3-ylacetaldehyde  (cytoplasm)
   Genes: PDC6 or PDC1 or PDC5

2. aldehyde dehydrogenase (indole-3-acetaldehyde, NADP)
   H2O + indol-3-ylacetaldehyde + NADP(+) => 2 H+ + indole-3-acetate + NADPH  (cytoplasm)
   Genes: ALD6

3. L-tryptophan:oxygen 2,3-oxidoreductase (decyclizing)
   L-tryptophan + oxygen => N-formyl-L-kynurenine  (cytoplasm)
   Genes: BNA2

4. N-formyl-L-kynurenine amidohydrolase
   H2O + N-formyl-L-kynurenine => formate + H+ + L-kynurenine  (cytoplasm)
   Genes: BNA7

5. kynureninase
   H2O + L-kynurenine => anthranilate + H+ + L-alanine  (cytoplasm)
   Genes: BNA5

6. kynurenine 3-monooxygenase
   H+ + L-kynurenine + NADPH + oxygen => 3-hydroxy-L-kynurenine + H2O + NADP(+)  (cytoplasm)
   Genes: BNA4

7. 3-hydroxy-L-kynurenine hydrolase
   3-hydroxy-L-kynurenine + H2O => 3-hydroxyanthranilate + H+ + L-alanine  (cytoplasm)
   Genes: BNA5
   Note: model.S(601,40) curated (PR #222)

8. 3-hydroxyanthranilate 3,4-dioxygenase
   3-hydroxyanthranilate + oxygen => 2-amino-3-carboxymuconate-6-semialdehyde  (cytoplasm)
   Genes: BNA1
   Note: KEGG ID curated (PR #220) | model.S(601,42) curated (PR #222)

9. spontaneous 2-amino-3-carboxymuconate-6-semialdehyde to quinolinate
   2-amino-3-carboxymuconate-6-semialdehyde => H+ + H2O + quinolinate  (cytoplasm)
   Note: model.S(601,849) curated (PR #222)

10. spontaneous kynurenic acid to quinaldic acid
   2 H+ + NADPH + kynurenic acid => H2O + NADP(+) + quinaldic acid  (cytoplasm)
   Note: MetaNetX ID curated (PR #220) | KEGG ID curated (PR #220) | model.S(951,848) curated (PR #222) | model.S(955,848) curated (PR #222) | model.S(610,848) curated (PR #222) | model.S(601,848) curated (PR #222)

Subsystem: Tryptophan metabolism